Pathway: D-Amino acid metabolism - Gluconobacter oxydans 621H
KEGG pathway gox00470
Organism: Gluconobacter oxydans 621H (Prokaryotes > Bacteria > Alphaproteobacteria > Gluconobacter)
The steps and any description are KEGG's general ones. This genome's genes are matched to them by orthology.
Class: Metabolism > Metabolism of other amino acids

Reactions
L-Alanine <=> D-Alanine (R00401, EC 5.1.1.1). Catalysed by alanine racemase: GOX2061, GOX1193.
D-Alanine => D-Alanyl-D-alanine. ATP + 2 D-Alanine <=> ADP + Orthophosphate + D-Alanyl-D-alanine (R01150, EC 6.3.2.4). Catalysed by D-alanine-D-alanine ligase: GOX0161.
D-Glutamine => D-Glutamate. D-Glutamine + H2O <=> D-Glutamate + Ammonia (R01579, EC 3.5.1.2). Catalysed by glutaminase: GOX2066; phosphoribosylformylglycinamidine synthase subunit PurQ / glutaminase: GOX2303.
D-Glutamate => UDP-N-acetylmuramoyl-L-alanyl-D-glutamate. ATP + UDP-N-acetylmuramoyl-L-alanine + D-Glutamate <=> ADP + Orthophosphate + UDP-N-acetylmuramoyl-L-alanyl-D-glutamate (R02783, EC 6.3.2.9). Catalysed by UDP-N-acetylmuramoylalanine--D-glutamate ligase: GOX0156.
L-Glutamate <=> D-Glutamate (R00260, EC 5.1.1.3). Catalysed by glutamate racemase: GOX1997.
D-Phenylalanine => Phenylpyruvate. D-Phenylalanine + H2O + Quinone <=> Phenylpyruvate + Ammonia + Hydroquinone (R01374, EC 1.4.5.1). Catalysed by D-amino-acid dehydrogenase: GOX0632.
LL-2,6-Diaminoheptanedioate <=> meso-2,6-Diaminoheptanedioate (R02735, EC 5.1.1.7). Catalysed by diaminopimelate epimerase: GOX1453.
meso-2,6-Diaminoheptanedioate => L-Lysine. meso-2,6-Diaminoheptanedioate <=> L-Lysine + CO2 (R00451, EC 4.1.1.20). Catalysed by diaminopimelate decarboxylase: GOX1944.
